A KEGG organism pathway
Organism: Helicobacter pylori Shi470 (Prokaryotes > Bacteria > Campylobacterota > Helicobacter)
Genes are placed on KEGG's reference pathway by orthology. The organism may not use every step.

Reaction sequence 1:
1. L-Serine <=> O-Acetyl-L-serine. L-Serine + Acetyl-CoA <=> O-Acetyl-L-serine + CoA (R00586, EC 2.3.1.30). Catalysed by serine O-acetyltransferase: HPSH_06265.
2. O-Acetyl-L-serine + Hydrogen sulfide => L-Cysteine. O-Acetyl-L-serine + Hydrogen sulfide <=> L-Cysteine + Acetate (R00897, EC 2.5.1.47). Catalysed by cysteine synthase: HPSH_00535.

Reaction sequence 2 (genes listed for only part of it):
1. L-Aspartate => 4-Phospho-L-aspartate. ATP + L-Aspartate <=> ADP + 4-Phospho-L-aspartate (R00480, EC 2.7.2.4). Catalysed by aspartate kinase: HPSH_06355.
2. 4-Phospho-L-aspartate => L-Aspartate 4-semialdehyde. L-Aspartate 4-semialdehyde + Orthophosphate + NADP+ <=> 4-Phospho-L-aspartate + NADPH + H+ (R02291, EC 1.2.1.11). Catalysed by aspartate-semialdehyde dehydrogenase: HPSH_06155.
3. L-Aspartate 4-semialdehyde <=> L-Homoserine. L-Homoserine + NAD+ <=> L-Aspartate 4-semialdehyde + NADH + H+ (R01773, EC 1.1.1.3). Catalysed by homoserine dehydrogenase: HPSH_02695. Alternatively: L-Homoserine + NADP+ <=> L-Aspartate 4-semialdehyde + NADPH + H+ (R01775, EC 1.1.1.3). Catalysed by homoserine dehydrogenase: HPSH_02695.
4. L-Homoserine <=> O-Succinyl-L-homoserine. Reaction R01777. No gene is listed for this step.
5. O-Succinyl-L-homoserine => L-Cystathionine. Reaction R03260. No gene is listed for this step.
6. From the product of step 3: L-Homoserine => O-Phospho-L-homoserine. ATP + L-Homoserine <=> ADP + O-Phospho-L-homoserine (R01771, EC 2.7.1.39). Catalysed by homoserine kinase: HPSH_02070.
7. O-Phospho-L-homoserine => L-Cystathionine. Reaction R13363. No gene is listed for this step.
8. L-Cystathionine => L-Homocysteine. L-Cystathionine + H2O <=> L-Homocysteine + Ammonia + Pyruvate (R01286, EC 4.4.1.13). Catalysed by cysteine-S-conjugate beta-lyase: HPSH_00530.
9. L-Homocysteine => L-Methionine. Reaction R00946 or R04405. No gene is listed for this step.

Reaction sequence 3 (genes listed for only part of it):
1. L-Methionine => S-Adenosyl-L-methionine. Orthophosphate + Diphosphate + S-Adenosyl-L-methionine <=> ATP + L-Methionine + H2O (R00177, EC 2.5.1.6). Catalysed by S-adenosylmethionine synthetase: HPSH_01010.
2. S-Adenosyl-L-methionine => S-Adenosyl-L-homocysteine. S-Adenosyl-L-methionine + DNA cytosine <=> S-Adenosyl-L-homocysteine + 5-Methylcytosine in DNA (R04858, EC 2.1.1.37). Catalysed by DNA (cytosine-5)-methyltransferase 1: HPSH_01840, HPSH_02555, HPSH_00250, HPSH_02375, HPSH_05770.
3. S-Adenosyl-L-homocysteine => L-Homocysteine. Reaction R00192. No gene is listed for this step.
4. L-Serine + L-Homocysteine => L-Cystathionine. Reaction R01290. No gene is listed for this step.

Further reactions:
S-Adenosylmethioninamine => 5'-Methylthioadenosine. S-Adenosylmethioninamine + Putrescine <=> 5'-Methylthioadenosine + Spermidine (R01920, EC 2.5.1.16). Catalysed by spermidine synthase: speE (HPSH_02640).
5'-Methylthioadenosine => 5-Methylthio-D-ribose. 5'-Methylthioadenosine + H2O <=> Adenine + 5-Methylthio-D-ribose (R01401, EC 3.2.2.9). Catalysed by adenosylhomocysteine/aminodeoxyfutalosine nucleosidase: HPSH_00440.
S-Adenosyl-L-homocysteine => S-Ribosyl-L-homocysteine. S-Adenosyl-L-homocysteine + H2O <=> S-Ribosyl-L-homocysteine + Adenine (R00194, EC 3.2.2.9). Catalysed by adenosylhomocysteine/aminodeoxyfutalosine nucleosidase: HPSH_00440.
S-Ribosyl-L-homocysteine => L-Homocysteine. S-Ribosyl-L-homocysteine <=> (S)-4,5-Dihydroxypentane-2,3-dione + L-Homocysteine (R01291, EC 4.4.1.21). Catalysed by S-ribosylhomocysteine lyase: HPSH_00525.
2-Oxobutanoate <=> (S)-2-Aminobutanoate. (S)-2-Aminobutanoate + 2-Oxoglutarate <=> 2-Oxobutanoate + L-Glutamate (R10991, EC 2.6.1.42). Catalysed by branched-chain amino acid aminotransferase: HPSH_07520.
L-Cysteine <=> Pyruvate. L-Cysteine + H2O <=> Hydrogen sulfide + Pyruvate + Ammonia (R00782, EC 4.4.1.13). Catalysed by cysteine-S-conjugate beta-lyase: HPSH_00530.
3-Sulfino-L-alanine => 3-Sulfinylpyruvate. 3-Sulfino-L-alanine + 2-Oxoglutarate <=> 3-Sulfinylpyruvate + L-Glutamate (R02619, EC 2.6.1.1). Catalysed by aspartate aminotransferase: HPSH_03500.
L-Cysteine <=> Mercaptopyruvate. L-Cysteine + 2-Oxoglutarate <=> Mercaptopyruvate + Glutamate (R00896, EC 2.6.1.1). Catalysed by aspartate aminotransferase: HPSH_03500.
L-Cysteate <=> 3-Sulfopyruvate. L-Cysteate + 2-Oxoglutarate <=> 3-Sulfopyruvate + L-Glutamate (R02433, EC 2.6.1.1). Catalysed by aspartate aminotransferase: HPSH_03500.
L-Cystine => Thiocysteine. L-Cystine + H2O <=> Pyruvate + Ammonia + Thiocysteine (R02408, EC 4.4.1.13). Catalysed by cysteine-S-conjugate beta-lyase: HPSH_00530.
L-Serine => Dehydroalanine. L-Serine <=> Dehydroalanine + H2O (R00590, EC 4.3.1.17). Catalysed by L-serine dehydratase: HPSH_00660.
3-Phosphonooxypyruvate <=> 3-Phospho-D-glycerate. 3-Phospho-D-glycerate + NAD+ <=> 3-Phosphonooxypyruvate + NADH + H+ (R01513, EC 1.1.1.95). Catalysed by D-3-phosphoglycerate dehydrogenase / 2-oxoglutarate reductase: HPSH_05420.
O-Phospho-L-serine => L-Cysteine. O-Phospho-L-serine + Hydrogen sulfide <=> L-Cysteine + Orthophosphate (R07274, EC 2.5.1.47). Catalysed by cysteine synthase: HPSH_00535.

This pathway is Cysteine and methionine metabolism - Helicobacter pylori Shi470.
KEGG pathway hps00270
Class: Metabolism > Amino acid metabolism

Cysteine and methionine are sulfur-containing amino acids. Cysteine is synthesized from serine through different pathways in different organism groups. In bacteria and plants, cysteine is converted from serine (via acetylserine) by transfer of hydrogen sulfide. In animals, methionine-derived homocysteine is used as sulfur source and its condensation product with serine (cystathionine) is converted to cysteine. Cysteine is metabolized to pyruvate in multiple routes. Methionine is an essential amino acid, which animals cannot synthesize. In bacteria and plants, methionine is synthesized from aspartate. S-Adenosylmethionine (SAM), synthesized from methionine and ATP, is a methyl group donor in many important transfer reactions including DNA methylation for regulation of gene expression. SAM may also be used to regenerate methionine in the methionine salvage pathway.

Modules complete in this genome:
Cysteine biosynthesis, serine => cysteine (M00021)
